Pathway: Pantothenate and CoA biosynthesis - Anabaena sp. 90
KEGG pathway anb00770
Organism: Anabaena sp. 90 (Prokaryotes > Bacteria > Cyanobacteriota > Anabaena)
Projected from a reference pathway through KEGG orthologs, so not all of it need apply to this organism.
Only part of this genome's gene assignments is listed here.
Class: Metabolism > Metabolism of cofactors and vitamins

Coenzyme A biosynthesis, pantothenate => CoA (module M00120, complete in this genome)
(1) Pantothenate => D-4'-Phosphopantothenate. ATP + Pantothenate <=> ADP + D-4'-Phosphopantothenate (R03018, EC 2.7.1.33). Catalysed by type III pantothenate kinase: ANA_C20466.
(2) D-4'-Phosphopantothenate => (R)-4'-Phosphopantothenoyl-L-cysteine. CTP + D-4'-Phosphopantothenate + L-Cysteine <=> CMP + Diphosphate + (R)-4'-Phosphopantothenoyl-L-cysteine (R04231, EC 6.3.2.5). Catalysed by phosphopantothenoylcysteine decarboxylase / phosphopantothenate---cysteine ligase: ANA_C10588.
(3) (R)-4'-Phosphopantothenoyl-L-cysteine => Pantetheine 4'-phosphate. (R)-4'-Phosphopantothenoyl-L-cysteine <=> Pantetheine 4'-phosphate + CO2 (R03269, EC 4.1.1.36). Catalysed by phosphopantothenoylcysteine decarboxylase / phosphopantothenate---cysteine ligase: ANA_C10588.
(4) Pantetheine 4'-phosphate <=> Dephospho-CoA. ATP + Pantetheine 4'-phosphate <=> Diphosphate + Dephospho-CoA (R03035, EC 2.7.7.3). Catalysed by pantetheine-phosphate adenylyltransferase: coaD (ANA_C10995).
(5) Dephospho-CoA => CoA. ATP + Dephospho-CoA <=> ADP + CoA (R00130, EC 2.7.1.24). Catalysed by dephospho-CoA kinase: coaE (ANA_C11721).

Pantothenate biosynthesis, valine/L-aspartate => pantothenate (module M00119, partly present)
(1) L-Valine <=> 3-Methyl-2-oxobutanoic acid. Reaction R01214.
(2) 3-Methyl-2-oxobutanoic acid => 2-Dehydropantoate. 5,10-Methylenetetrahydrofolate + 3-Methyl-2-oxobutanoic acid + H2O <=> Tetrahydrofolate + 2-Dehydropantoate (R01226, EC 2.1.2.11). Catalysed by 3-methyl-2-oxobutanoate hydroxymethyltransferase: panB (ANA_C11333).
(3) 2-Dehydropantoate <=> (R)-Pantoate. (R)-Pantoate + NADP+ <=> 2-Dehydropantoate + NADPH + H+ (R02472, EC 1.1.1.169). Catalysed by 2-dehydropantoate 2-reductase: ANA_C11490.
(4) New starting compound: L-Aspartate => beta-Alanine. L-Aspartate <=> beta-Alanine + CO2 (R00489, EC 4.1.1.11). Catalysed by aspartate 1-decarboxylase: panD (ANA_C13782).
(5) (R)-Pantoate + beta-Alanine => Pantothenate. ATP + (R)-Pantoate + beta-Alanine <=> AMP + Diphosphate + Pantothenate (R02473, EC 6.3.2.1). Catalysed by pantoate ligase / CMP/dCMP kinase: panC (ANA_C10605).

Further reactions
* 3-Aminopropanal => beta-Alanine. 3-Aminopropanal + NAD+ + H2O <=> beta-Alanine + NADH + H+ (R00904, EC 1.2.1.3). Catalysed by aldehyde dehydrogenase (NAD+): ANA_C10080.
* Pyruvate => (S)-2-Acetolactate. (S)-2-Acetolactate + CO2 <=> 2 Pyruvate (R00226, EC 2.2.1.6). Catalysed by acetolactate synthase I/II/III large subunit: ANA_C12965, ANA_C13226; acetolactate synthase I/III small subunit: ANA_C20278.
* (S)-2-Acetolactate => (R)-2,3-Dihydroxy-3-methylbutanoate. (R)-2,3-Dihydroxy-3-methylbutanoate + NADP+ <=> (S)-2-Acetolactate + NADPH + H+ (R04439, EC 1.1.1.86). Catalysed by ketol-acid reductoisomerase: ilvC (ANA_C11047).
* (R)-2,3-Dihydroxy-3-methylbutanoate => 3-Methyl-2-oxobutanoic acid. (R)-2,3-Dihydroxy-3-methylbutanoate <=> 3-Methyl-2-oxobutanoic acid + H2O (R04441, EC 4.2.1.9). Catalysed by dihydroxy-acid dehydratase: ilvD (ANA_C10770).
* Pantetheine => Pantetheine 4'-phosphate. ATP + Pantetheine <=> ADP + Pantetheine 4'-phosphate (R02971, EC 2.7.1.33). Catalysed by type III pantothenate kinase: ANA_C20466.
* N-((R)-Pantothenoyl)-L-cysteine => (R)-4'-Phosphopantothenoyl-L-cysteine. ATP + N-((R)-Pantothenoyl)-L-cysteine <=> ADP + (R)-4'-Phosphopantothenoyl-L-cysteine (R04391, EC 2.7.1.33). Catalysed by type III pantothenate kinase: ANA_C20466.

Modules complete in this genome
* Coenzyme A biosynthesis, pantothenate => CoA (M00120)
